Nitrogen metabolism in an organism or community that the file does not name
Subsystem of v7_tac125_gg_growth_bounds (mdziurzynski/tac125_to_pytfa), a genome-scale metabolic model of an organism or community that the file does not name. It holds 3 reactions and 2 genes.
The model file names no subsystems; reactions are grouped by the subsystem or pathway that their identifiers have in BiGG, VMH, KEGG or MetaCyc, so a group may be only a fragment of its pathway.

1. Reduced azurin:oxygen oxidoreductase, EC 1.7.2.1
   H2O + NO + Oxidized azurin <-> 2 H+ + Nitrite + Reduced azurin  (cytosol)
   Genes: PSHA_RS07275

2. carbamate hydro-lyase, EC 4.2.1.104
   2 H+ + Carbamate <-> CO2 + NH3  (cytosol)
   Genes: none (spontaneous)

3. Carbonic acid hydro-lyase, EC 4.2.1.1
   H+ + H2CO3 <-> H2O + CO2  (cytosol)
   Genes: PSHA_RS13590